filtered-Reactions.tbl (DriesClose/Validation-PaRMMoSaHN): L-isoleucine biosynthesis II
Organism: an organism or community that the file does not name
15 reactions and 6 genes.

1. L-Leucine:2-oxoglutarate aminotransferase (rxn00806_c0), EC 2.6.1.42
   2-Oxoglutarate + L-Leucine <=> L-Glutamate + 4MOP  (cytosol)
   Genes: BCPNCO_07695

2. L-Valine:2-oxoglutarate aminotransferase (rxn00903_c0), EC 2.6.1.42
   2-Oxoglutarate + L-Valine <=> L-Glutamate + 3-Methyl-2-oxobutanoate  (cytosol)
   Genes: BCPNCO_07695

3. L-Isoleucine:2-oxoglutarate aminotransferase (rxn01575_c0), EC 2.6.1.42
   2-Oxoglutarate + L-Isoleucine <=> L-Glutamate + 3MOP  (cytosol)
   Genes: BCPNCO_07695

4. 2,3-Dihydroxy-3-methylbutanoate hydro-lyase (rxn00898_c0), EC 4.2.1.9
   2,3-Dihydroxy-isovalerate => H2O + 3-Methyl-2-oxobutanoate  (cytosol)
   Genes: BCPNCO_16170 or BCPNCO_18425

5. (R)-2,3-Dihydroxy-3-methylbutanoate hydro-lyase (rxn15467_c0), EC 4.2.1.9
   (2R)-2,3-dihydroxy-3-methylbutanoate => H2O + 3-Methyl-2-oxobutanoate  (cytosol)
   Genes: BCPNCO_16170 or BCPNCO_18425

6. pyruvate:pyruvate acetaldehydetransferase (decarboxylating) (rxn00003_c0), EC 2.2.1.6, 4.1.3.18
   H+ + 2 Pyruvate => CO2 + ALCTT  (cytosol)
   Genes: BCPNCO_16165 or BCPNCO_18665

7. 2-Acetolactate pyruvate-lyase (carboxylating) (rxn02185_c0), EC 2.2.1.6, 4.1.3.18
   ALCTT + TPP <=> Pyruvate + 2-Hydroxyethyl-ThPP  (cytosol)
   Genes: BCPNCO_16165 or BCPNCO_18665

8. pyruvate:thiamin diphosphate acetaldehydetransferase (decarboxylating) (rxn00011_c0), EC 2.2.1.6, 4.1.3.18
   H+ + Pyruvate + TPP => CO2 + 2-Hydroxyethyl-ThPP  (cytosol)
   Genes: BCPNCO_16165 or BCPNCO_18665

9. (S)-2-Aceto-2-hydroxybutanoate pyruvate-lyase (carboxylating) (rxn03194_c0), EC 2.2.1.6, 4.1.3.18
   2-Hydroxyethyl-ThPP + 2-Oxobutyrate <=> TPP + 2-Aceto-2-hydroxybutanoate  (cytosol)
   Genes: BCPNCO_16165 or BCPNCO_18665

10. (S)-2-Acetolactate pyruvate-lyase (carboxylating) (rxn15491_c0), EC 2.2.1.6, 4.1.3.18
   TPP + (2S)-2-hydroxy-2-methyl-3-oxobutanoate <=> Pyruvate + 2-Hydroxyethyl-ThPP  (cytosol)
   Genes: BCPNCO_16165 or BCPNCO_18665

11. pyruvate:2-oxobutanoate acetaldehydetransferase (decarboxylating) (rxn08043_c0), EC 2.2.1.6, 4.1.3.18
   H+ + Pyruvate + 2-Oxobutyrate => CO2 + 2-Aceto-2-hydroxybutanoate  (cytosol)
   Genes: BCPNCO_16165 or BCPNCO_18665

12. ketol-acid reductoisomerase (2-Acetolactate) (rxn08764_c0), EC 1.1.1.86, 1.1.1.89
   H+ + NADPH + 2-Aceto-2-hydroxybutanoate <=> NADP + 2,3-Dihydroxy-3-methylvalerate  (cytosol)
   Genes: BCPNCO_00510

13. (R)-2,3-Dihydroxy-3-methylpentanoate hydro-lyase (rxn03437_c0), EC 4.2.1.9
   2,3-Dihydroxy-3-methylvalerate => H2O + 3MOP  (cytosol)
   Genes: BCPNCO_16170 or BCPNCO_18425

14. dihydroxy-acid dehydratase (2,3-dihydroxy-3-methylpentanoate) (rxn09889_c0), EC 4.2.1.9
   2,3-Dihydroxy-3-methylvalerate => H2O + (R)-2-Oxo-3-methylpentanoate  (cytosol)
   Genes: BCPNCO_16170 or BCPNCO_18425

15. pyruvate:pyruvate acetaldehydetransferase (decarboxylating) (rxn15021_c0), EC 2.2.1.6, 4.1.3.18
   H+ + 2 Pyruvate => CO2 + (2S)-2-hydroxy-2-methyl-3-oxobutanoate  (cytosol)
   Genes: BCPNCO_16165 or BCPNCO_18665

Genes: BCPNCO_16165, BCPNCO_18665, BCPNCO_07695, BCPNCO_16170, BCPNCO_18425, BCPNCO_00510